Cardiolipin Biosynthesis CL(10:0/i-15:0/16:0/21:0) (PW183082)

Organism: Homo sapiens
Category: Metabolic

Description:
Cardiolipin (CL) is an important component of the inner mitochondrial membrane where it constitutes about 20% of the total lipid composition. It is essential for the optimal function of numerous enzymes that are involved in mitochondrial energy metabolism (Wikipedia). Cardiolipin biosynthesis occurs mainly in the mitochondria, but there also exists an alternative synthesis route for CDP-diacylglycerol that takes place in the endoplasmic reticulum. This second route may supplement this pathway. All membrane-localized enzymes are coloured dark green in the image. First, dihydroxyacetone phosphate (or glycerone phosphate) from glycolysis is used by the cytosolic enzyme glycerol-3-phosphate dehydrogenase [NAD(+)] to synthesize sn-glycerol 3-phosphate. Second, the mitochondrial outer membrane enzyme glycerol-3-phosphate acyltransferase esterifies an acyl-group to the sn-1 position of sn-glycerol 3-phosphate to form 1-acyl-sn-glycerol 3-phosphate (lysophosphatidic acid or LPA). Third, the enzyme 1-acyl-sn-glycerol-3-phosphate acyltransferase converts LPA into phosphatidic acid (PA or 1,2-diacyl-sn-glycerol 3-phosphate) by esterifying an acyl-group to the sn-2 position of the glycerol backbone. PA is then transferred to the inner mitochondrial membrane to continue cardiolipin synthesis. Fourth, magnesium-dependent phosphatidate cytidylyltransferase catalyzes the conversion of PA into CDP-diacylglycerol. Fifth, CDP-diacylglycerol--glycerol-3-phosphate 3-phosphatidyltransferase synthesizes phosphatidylglycerophosphate (PGP). Sixth, phosphatidylglycerophosphatase and protein-tyrosine phosphatase dephosphorylates PGP to form phosphatidylglycerol (PG). Last, cardiolipin synthase catalyzes the synthesis of cardiolipin by transferring a phosphatidyl group from a second CDP-diacylglycerol to PG. It requires a divalent metal cation cofactor.

Reactions among these elements:
1. Dihydroxyacetone phosphate + NADH => Glycerol 3-phosphate + NAD; catalyst: Glycerol-3-phosphate dehydrogenase [NAD(+)], cytoplasmic (GPD1)
2. Decanoyl-CoA + Glycerol 3-phosphate => Coenzyme A + LysoPA(10:0/0:0); catalyst: Glycerol-3-phosphate acyltransferase (GPAM), glycerol-3-phosphate acyltransferase
3. LysoPA(10:0/0:0) + Isopentadecanoyl-CoA => Coenzyme A + PA(10:0/i-15:0); catalyst: 1-Acyl-sn-glycerol-3-phosphate acyltransferase epsilon

Proteins:
Glycerol-3-phosphate dehydrogenase [NAD(+)], cytoplasmic (GPD1, P21695); 1-Acyl-sn-glycerol-3-phosphate acyltransferase epsilon (AGPAT5, Q9NUQ2); Phosphatidate cytidylyltransferase 2 (CDS2, O95674); CDP-diacylglycerol--glycerol-3-phosphate 3-phosphatidyltransferase, mitochondrial (PGS1, Q32NB8); Phosphatidylglycerophosphatase and protein-tyrosine phosphatase 1 (PTPMT1, Q8WUK0); Cardiolipin synthase (CRLS1, Q9UJA2); Glycerol-3-phosphate acyltransferase

Genes in the diagram:
GPAM

Metabolites:
Coenzyme A; Cytidine monophosphate; Cytidine triphosphate; Decanoyl-CoA; Dihydroxyacetone phosphate; Glycerol 3-phosphate; Hydrogen Ion; Isopentadecanoyl-CoA; LysoPA(10:0/0:0); NAD; NADH; PA(10:0/i-15:0); PG(16:0/16:0); Phosphate; Pyrophosphate; Water

References:
PMID 16678169, PMID 21173190, PMID 22409430, PMID 18238778, PMID 16460752